Nitrotoluene degradation in Helicobacter pylori Rif2
Subsystem of Path2Models BMID000000142817, a genome-scale metabolic model of Helicobacter pylori Rif2. It holds 1 reaction and 4 genes.
The model assigns no subsystems; reactions are grouped by the KEGG pathway of their KEGG reaction, so a group may be only a fragment of its pathway. Arrows are two-way because the pipeline did not curate directions.

1. R08034, EC 1.12.7.2, 1.12.99.6, 1.2.7.1, 1.2.7.4, 1.2.99.2, 2.1.1.245
   2,4-Diamino-6-nitrotoluene ⇌ 2,4-Diamino-6-hydroxylaminotoluene  (intracellular)
   Genes: C730_05715 or C730_05720 or C730_05725 or C730_05730
   KEGG R08034